One subsystem of AGORA2 Moraxella catarrhalis 25240, a genome-scale metabolic model of Moraxella catarrhalis 25240, version 2.01: 10 reactions and 13 genes.
Reactions are grouped by the subsystem they have in other AGORA2 strains.

reaction | equation | compartment | EC | gene rule | PMID
3-deoxy-D-arabino-heptulosonate 7-phosphate synthetase | D-Erythrose 4-phosphate + H2O + Phosphoenolpyruvate => 2-Dehydro-3-deoxy-D-arabino-heptonate 7-phosphate + phosphate | cytoplasm | 4.1.2.15 | unknown gene and Moraxella_catarrhalis_25240__.RAST.CDS.825 and unknown gene | -
3-dehydroquinate synthase | 2-Dehydro-3-deoxy-D-arabino-heptonate 7-phosphate => 3-Dehydroquinate + phosphate | cytoplasm | 4.2.3.4 | Moraxella_catarrhalis_25240__.RAST.CDS.551 | -
3-dehydroquinate dehydratase, irreversible | 3-Dehydroquinate => 3-Dehydroshikimate + H2O | cytoplasm | 4.2.1.10 | Moraxella_catarrhalis_25240__.RAST.CDS.888 | -
shikimate dehydrogenase | 3-Dehydroshikimate + H+ + NADPH <=> NADP+ + Shikimate | cytoplasm | 1.1.1.25 | Moraxella_catarrhalis_25240__.RAST.CDS.1845 | -
shikimate kinase | ATP + Shikimate => ADP + H+ + Shikimate 5-phosphate | cytoplasm | 2.7.1.71 | Moraxella_catarrhalis_25240__.RAST.CDS.550 | -
3-phosphoshikimate 1-carboxyvinyltransferase | Phosphoenolpyruvate + Shikimate 5-phosphate <=> 5-O-(1-Carboxyvinyl)-3-phosphoshikimate + phosphate | cytoplasm | 2.5.1.19 | Moraxella_catarrhalis_25240__.RAST.CDS.1100 | -
chorismate synthase | 5-O-(1-Carboxyvinyl)-3-phosphoshikimate => chorismate + phosphate | cytoplasm | 4.2.3.5 | Moraxella_catarrhalis_25240__.RAST.CDS.832 | -
Phenylalanine Transaminase | 2-Oxoglutarate + L-phenylalanine <=> L-glutamate + keto-phenylpyruvate | cytoplasm | 2.6.1.1, 2.6.1.42, 2.6.1.5, 2.6.1.57, 2.6.1.58, 2.6.1.9 | (Moraxella_catarrhalis_25240__.RAST.CDS.242 and unknown gene) or Moraxella_catarrhalis_25240__.RAST.CDS.177 | -
Phenylpyruvate:Oxygen Oxidoreductase (Hydroxylating, Decarboxylating) | O2 + keto-phenylpyruvate => 2-Hydroxyphenylacetate + CO2 | cytoplasm | 1.13.11.27 | Moraxella_catarrhalis_25240__.RAST.CDS.978 or Moraxella_catarrhalis_25240__.RAST.CDS.977 or Moraxella_catarrhalis_25240__.RAST.CDS.976 | -
prephenate dehydratase | H+ + Prephenate => CO2 + H2O + keto-phenylpyruvate | cytoplasm | 4.2.1.51 | Moraxella_catarrhalis_25240__.RAST.CDS.1101 | -

Genes: Moraxella_catarrhalis_25240__.RAST.CDS.832, Moraxella_catarrhalis_25240__.RAST.CDS.825, Moraxella_catarrhalis_25240__.RAST.CDS.551, Moraxella_catarrhalis_25240__.RAST.CDS.888, Moraxella_catarrhalis_25240__.RAST.CDS.242, Moraxella_catarrhalis_25240__.RAST.CDS.177, Moraxella_catarrhalis_25240__.RAST.CDS.1101, Moraxella_catarrhalis_25240__.RAST.CDS.978, Moraxella_catarrhalis_25240__.RAST.CDS.977, Moraxella_catarrhalis_25240__.RAST.CDS.976, Moraxella_catarrhalis_25240__.RAST.CDS.1100, Moraxella_catarrhalis_25240__.RAST.CDS.1845, Moraxella_catarrhalis_25240__.RAST.CDS.550

Subsystem: Phenylalanine metabolism